Path2Models BMID000000141159: Lipopolysaccharide biosynthesis
Organism: Bacteroides fragilis (strain YCH46)
12 reactions and 12 genes.
The model assigns no subsystems; reactions are grouped by the KEGG pathway of their KEGG reaction, so a group may be only a fragment of its pathway. Arrows are two-way because the pipeline did not curate directions.

1. R05146 (MNXR37169_i), EC 2.3.1.-
   (KDO)2-(lauroyl)-lipid IVA + holo-[acyl-carrier protein] <=> a dodecanoyl-[acp] + (KDO)2-lipid IVA  (intracellular)
   Genes: BF3855

2. CMP-3-deoxy-D-manno-oct-2-ulosonate:(KDO)-lipid IVA 3-deoxy-D-manno-oct-2-ulosonate transferase (MNXR3620_i), EC 2.4.99.13
   H(+) + CMP + (KDO)2-lipid IVA <=> (KDO)-lipid IVA + CMP-3-deoxy-D-manno-octulosonate  (intracellular)
   Genes: BF4205

3. CTP:3-deoxy-D-manno-octulosonate cytidylyltransferase (MNXR3174_i), EC 2.7.7.38
   H(+) + diphosphate(3-) + CMP-3-deoxy-D-manno-octulosonate <=> CTP(3-) + 3-deoxy-D-manno-octulosonate  (intracellular)
   Genes: BF2223

4. 3-Deoxy-D-manno-octulosonate-8-phosphate 8-phosphohydrolase (MNXR3175_i), EC 3.1.3.45
   phosphate + 3-deoxy-D-manno-octulosonate <=> 8-phosphonato-3-deoxy-D-manno-oct-2-ulosonate(3-) + H2O  (intracellular)
   Genes: BF3282

5. phosphoenolpyruvate:D-arabinose-5-phosphate C-(1-carboxyvinyl)transferase (phosphate-hydrolysing, 2-carboxy-2-oxoethyl-forming) (MNXR3176_i), EC 2.5.1.55, 4.1.2.16
   D-arabinose 5-phosphate + H2O + phosphoenolpyruvate <=> 8-phosphonato-3-deoxy-D-manno-oct-2-ulosonate(3-) + phosphate  (intracellular)
   Genes: BF1019

6. CMP-3-deoxy-D-manno-oct-2-ulosonate:lipid IVA 3-deoxy-D-manno-oct-2-ulosonate transferase (MNXR3619_i), EC 2.4.99.12
   H(+) + (KDO)-lipid IVA + CMP <=> lipid IVA(4-) + CMP-3-deoxy-D-manno-octulosonate  (intracellular)
   Genes: BF4205

7. ATP:2,3,2',3'-tetrakis(3-hydroxytetradecanoyl)-D-glucosaminyl-beta-D-1,6-glucosaminyl-alpha-phosphate 4-O'-phosphotransferase (MNXR5010_i), EC 2.7.1.130
   H(+) + lipid IVA(4-) + ADP <=> lipid A disaccharide + ATP  (intracellular)
   Genes: BF3452

8. UDP-2,3-bis(3-hydroxytetradecanoyl)glucosamine:2,3-bis-(3-hydroxytetradecanoyl)-alpha-D-glucosaminyl-1-phosphate 2,3-bis(3-hydroxytetradecanoyl)-glucosaminyltransferase (MNXR55674_i), EC 2.4.1.182
   H(+) + lipid A disaccharide + UDP <=> UDP-2,3-bis(3-hydroxytetradecanoyl)-D-glucosamine(2-) + lipid X(2-)  (intracellular)
   Genes: BF0771

9. UDP-2,3-bis[(3R)-3-hydroxymyristoyl]-alpha-D-glucosamine 2,3-bis[(3R)-3-hydroxymyristoyl]-beta-D-glucosaminyl 1-phosphate phosphohydrolase (MNXR5314_i), EC 3.6.1.54
   2 H(+) + lipid X(2-) + UMP(2-) <=> UDP-2,3-bis(3-hydroxytetradecanoyl)-D-glucosamine(2-) + H2O  (intracellular)
   Genes: BF0482

10. (3R)-3-hydroxymyristoyl-[acyl-carrier protein]:UDP-3-O-[(3R)-3-hydroxymyristoyl]-alpha-D-glucosamine N-acetyltransferase (MNXR36061_i), EC 2.3.1.191
   UDP-2,3-bis(3-hydroxytetradecanoyl)-D-glucosamine(2-) + holo-[acyl-carrier protein] <=> (3R)-3-Hydroxytetradecanoyl-[acyl-carrier protein] + UDP-3-O-[(3R)-3-hydroxytetradecanoyl]-D-glucosamine(1-)  (intracellular)
   Genes: BF0907

11. (R)-3-Hydroxytetradecanoly-[acyl-carrier-protein]:UDP-N-acetyl-glucosamine 3-O-(3-hydroxytetradecanoyl)transferase (MNXR36064_i), EC 2.3.1.129
   UDP-3-O-[(3R)-3-hydroxytetradecanoyl]-N-acetyl-alpha-D-glucosamine + holo-[acyl-carrier protein] <=> (3R)-3-Hydroxytetradecanoyl-[acyl-carrier protein] + UDP-N-acetyl-alpha-D-glucosamine(2-)  (intracellular)
   Genes: BF0188 or BF0905

12. UDP-3-O-[(3R)-3-hydroxymyristoyl]-N-acetylglucosamine amidohydrolase (MNXR56025_i), EC 3.5.1.108
   H2O + UDP-3-O-[(3R)-3-hydroxytetradecanoyl]-N-acetyl-alpha-D-glucosamine <=> UDP-3-O-[(3R)-3-hydroxytetradecanoyl]-D-glucosamine(1-) + acetate  (intracellular)
   Genes: BF0906

Genes: BF2223, BF3282, BF3452, BF0771, BF3855, BF4205, BF0482, BF1019, BF0907, BF0906, BF0188, BF0905